biotin biosynthesis I in an organism or community that the file does not name
Subsystem of 24_shewanella_putrefaciens_gca_900636665 (hariszaf/metabolic_toy_model), a genome-scale metabolic model of an organism or community that the file does not name. It holds 10 reactions and 13 genes.
The model file names no subsystems; reactions are grouped by the subsystem or pathway that their identifiers have in BiGG, VMH, KEGG or MetaCyc, so a group may be only a fragment of its pathway.

1. rxn41452_c0, EC 2.1.1.197
   S-Adenosyl-L-methionine + Malonyl-acyl-carrierprotein- <-> S-Adenosyl-homocysteine + Malonyl-acp-methyl-ester  (cytosol)
   Genes: ENSB:V9qWCh3HLI6HUpw

2. 3-oxo-glutaryl-[acp] methyl ester synthase
   Malonyl-acyl-carrierprotein- + Malonyl-acp-methyl-ester <-> CO2 + ACP + 3-Ketoglutaryl-ACP-methyl-ester  (cytosol)
   Genes: ENSB:Jn2S4XSTqfooN4l or ENSB:8tR104g5wFAEzTd or ENSB:DX4CzbP4uHiXIFl or ENSB:lr8MGNpcDiXALWZ or ENSB:gERGkH5ntTt-bYn or ENSB:PliOfDKBFmQE81F or ENSB:Wr7mzT6B7n8jb9u

3. 3-oxo-glutaryl-[acp] methyl ester reductase, EC 1.1.1.100
   NADPH + H+ + 3-Ketoglutaryl-ACP-methyl-ester <-> NADP + 3-Hydroxyglutaryl-ACP-methyl-ester  (cytosol)
   Genes: ENSB:tV9OGLt7Z1Jb_CY or ENSB:Ndw8Fn_gNoFLBvR

4. RXN-11477, EC 4.2.1.59
   3-Hydroxyglutaryl-ACP-methyl-ester -> H2O + Enoylglutaryl-ACP-methyl-esters  (cytosol)
   Genes: ENSB:rcXVhGe4x5w_xfZ

5. RXN-11478, EC 1.3.1.10
   NADPH + H+ + Enoylglutaryl-ACP-methyl-esters <-> NADP + Glutaryl-ACP-methyl-esters  (cytosol)
   Genes: ENSB:jxk0_2npj1GZION

6. RXN-11479, EC 2.3.1.41
   Malonyl-acyl-carrierprotein- + Glutaryl-ACP-methyl-esters -> CO2 + ACP + 3-Ketopimeloyl-ACP-methyl-esters  (cytosol)
   Genes: ENSB:Jn2S4XSTqfooN4l or ENSB:DX4CzbP4uHiXIFl or ENSB:8tR104g5wFAEzTd or ENSB:Wr7mzT6B7n8jb9u

7. 3-oxo-pimeloyl-[acp] methyl ester reductase, EC 1.1.1.100
   NADPH + H+ + 3-Ketopimeloyl-ACP-methyl-esters <-> NADP + 3-hydroxypimeloyl-ACP-methyl-esters  (cytosol)
   Genes: ENSB:tV9OGLt7Z1Jb_CY or ENSB:Ndw8Fn_gNoFLBvR

8. RXN-11481, EC 4.2.1.59
   3-hydroxypimeloyl-ACP-methyl-esters -> H2O + Enoylpimeloyl-ACP-methyl-esters  (cytosol)
   Genes: ENSB:rcXVhGe4x5w_xfZ

9. RXN-11482, EC 1.3.1.10
   NADPH + H+ + Enoylpimeloyl-ACP-methyl-esters <-> NADP + O-[S-(6-methoxycarbonylhexanoyl)pantetheine-4'-phosphoryl]-L-serine(1-) residue  (cytosol)
   Genes: ENSB:jxk0_2npj1GZION

10. biotin synthase, EC 2.8.1.6
   2 S-Adenosyl-L-methionine + L-Cysteine + Dethiobiotin -> L-Alanine + 2 L-Methionine + BIOT + 2 5'-Deoxyadenosine  (cytosol)
   Genes: ENSB:Lq5ezmrCOc-Xmoz

Genes: ENSB:tV9OGLt7Z1Jb_CY, ENSB:Ndw8Fn_gNoFLBvR, ENSB:jxk0_2npj1GZION, ENSB:rcXVhGe4x5w_xfZ, ENSB:Jn2S4XSTqfooN4l, ENSB:8tR104g5wFAEzTd, ENSB:DX4CzbP4uHiXIFl, ENSB:lr8MGNpcDiXALWZ, ENSB:gERGkH5ntTt-bYn, ENSB:PliOfDKBFmQE81F, ENSB:Wr7mzT6B7n8jb9u, ENSB:V9qWCh3HLI6HUpw, ENSB:Lq5ezmrCOc-Xmoz